Path2Models BMID000000141829: Benzoate degradation
Organism: Proteus mirabilis (strain HI4320)
12 reactions and 10 genes.
The model assigns no subsystems; reactions are grouped by the KEGG pathway of their KEGG reaction, so a group may be only a fragment of its pathway. Arrows are two-way because the pipeline did not curate directions.

1. Succinyl-CoA:acetyl-CoA C-acyltransferase, EC 2.3.1.-, 2.3.1.16, 2.3.1.174
   CoA + 3-oxoadipyl-CoA(5-) ⇌ acetyl-CoA(4-) + succinyl-CoA(5-)  (intracellular)
   Genes: fadI or fadA

2. acetaldehyde:NAD+ oxidoreductase (CoA-acetylating), EC 1.2.1.10
   H(+) + NADH(2-) + acetyl-CoA(4-) ⇌ CoA + acetaldehyde + NAD(+)  (intracellular)
   Genes: adhE or MetaCyc_GJIW_2150_MONOMER

3. 2-Hydroxymuconate semialdehyde:NAD+ 6-oxidoreductase, EC 1.2.1.-, 1.2.1.32, 1.2.1.85
   2-Hydroxymuconate semialdehyde + H2O + NAD(+) ⇌ H(+) + NADH(2-) + (3E)-2-oxohex-3-enedioate  (intracellular)
   Genes: MetaCyc_GJIW_2150_MONOMER

4. R03966, EC 5.3.2.-, 5.3.2.6
   (3E)-2-oxohex-3-enedioate ⇌ (3E)-2-oxohex-3-enedioate  (intracellular)
   Genes: PMI_RS14025

5. 4-Oxalocrotonate carboxy-lyase, EC 4.1.1.77
   H(+) + (3E)-2-oxohex-3-enedioate ⇌ CO(2) + 2-Hydroxy-2,4-pentadienoate  (intracellular)

6. 4-Carboxymuconolactone carboxy-lyase, EC 4.1.1.44
   H(+) + 2-(carboxylatomethyl)-5-oxo-2,5-dihydro-2-furoate(2-) ⇌ CO(2) + 5-oxo-4,5-dihydro-2-furylacetate  (intracellular)
   Genes: MetaCyc_GJIW_929_MONOMER

7. 4-carboxymethylbut-3-en-4-olide enol-lactonohydrolase, EC 3.1.1.24
   H2O + 5-oxo-4,5-dihydro-2-furylacetate ⇌ H(+) + 3-oxoadipate  (intracellular)

8. Glutaconyl-1-CoA carboxy-lyase, EC 1.3.8.6, 4.1.1.70
   H(+) + trans-glutaconyl-CoA ⇌ CO(2) + crotonoyl-CoA(4-)  (intracellular)

9. (S)-3-Hydroxybutanoyl-CoA hydro-lyase, EC 4.2.1.-, 4.2.1.116, 4.2.1.17, 4.2.1.55
   H2O + crotonoyl-CoA(4-) ⇌ (S)-3-hydroxybutanoyl-CoA(4-)  (intracellular)
   Genes: fadJ or fadB or MetaCyc_GJIW_3634_MONOMER

10. (S)-3-Hydroxybutanoyl-CoA:NADP+ oxidoreductase, EC 1.1.1.157, 1.1.1.35
   H(+) + acetoacetyl-CoA(4-) + NADPH ⇌ (S)-3-hydroxybutanoyl-CoA(4-) + NADP(+)  (intracellular)
   Genes: fadJ or fadB

11. 2-Carboxy-2,5-dihydro-5-oxofuran-2-acetate lyase (decyclizing), EC 5.5.1.2
   H(+) + 3-carboxy-cis,cis-muconate(3-) ⇌ 2-(carboxylatomethyl)-5-oxo-2,5-dihydro-2-furoate(2-)  (intracellular)
   Genes: MetaCyc_GJIW_642_MONOMER

12. Protocatechuate:oxygen 3,4-oxidoreductase (decyclizing), EC 1.13.11.3
   2 H(+) + 3-carboxy-cis,cis-muconate(3-) ⇌ 3,4-dihydroxybenzoate + dioxygen  (intracellular)

Genes: fadJ, fadB, MetaCyc_GJIW_3634_MONOMER, fadI, fadA, PMI_RS14025, adhE, MetaCyc_GJIW_2150_MONOMER, MetaCyc_GJIW_642_MONOMER, MetaCyc_GJIW_929_MONOMER